One subsystem of KBase model GCF_000215745.1, a genome-scale metabolic model of Klebsiella aerogenes KCTC 2190: 8 reactions and 13 genes.
The model file names no subsystems; reactions are grouped by the subsystem or pathway that their identifiers have in BiGG, VMH, KEGG or MetaCyc, so a group may be only a fragment of its pathway.

1. gamma-L-Glutamyl-L-cysteine:glycine ligase (ADP-forming), EC 6.3.2.3
   ATP + Glycine + gamma-Glutamylcysteine -> ADP + Phosphate + GSH + H+  (cytosol)
   Genes: EAE_03115

2. gamma-L-Glutamyl-L-cysteinyl-glycine:spermidine amidase, EC 3.5.1.-, 3.5.1.78
   H2O + Glutathionylspermidine <-> GSH + Spermidine  (cytosol)
   Genes: EAE_03450

3. Glutathione:hydrogen-peroxide oxidoreductase, EC 1.11.1.9
   H2O2 + 2 GSH -> 2 H2O + Oxidized glutathione  (cytosol)
   Genes: EAE_17040

4. glutathione:NADP+ oxidoreductase, EC 1.6.4.2, 1.8.1.7
   NADP + 2 GSH <-> NADPH + H+ + Oxidized glutathione  (cytosol)
   Genes: EAE_05810

5. glutathione gamma-glutamylaminopeptidase, EC 2.3.2.2, 3.4.19.13
   H2O + GSH <-> L-Glutamate + Cys-Gly  (cytosol)
   Genes: EAE_19155 and EAE_05445

6. L-Glutamate:L-cysteine gamma-ligase (ADP-forming), EC 6.3.2.2
   ATP + L-Glutamate + L-Cysteine -> ADP + Phosphate + H+ + gamma-Glutamylcysteine  (cytosol)
   Genes: EAE_01480

7. L-cysteinylglycine dipeptidase, EC 3.4.11.1, 3.4.11.2, 3.4.11.23
   H2O + Cys-Gly <-> Glycine + L-Cysteine  (cytosol)
   Genes: EAE_11635 or EAE_09765 or EAE_15260 or EAE_11945 or EAE_14740 or EAE_00750 or EAE_14740

8. gamma-L-Glutamyl-L-cysteinyl-glycine:spermidine ligase (ADP-forming), EC 6.3.1.8, 6.3.1.9
   ATP + GSH + Spermidine -> ADP + Phosphate + H+ + Glutathionylspermidine  (cytosol)
   Genes: EAE_03450

Genes: EAE_03115, EAE_01480, EAE_03450, EAE_11635, EAE_09765, EAE_15260, EAE_11945, EAE_14740, EAE_00750, EAE_17040, EAE_19155, EAE_05445, EAE_05810

Subsystem: Glutathione metabolism